Generic genome-scale metabolic model of Homo sapiens (QuantitativeBiology/ai-hackathon-humangem): Transport reactions (part 23 of 25)
Organism: Homo sapiens
4018 reactions and 538 genes.

3553. Transport of HomocysteineThiolactone (MAR11913)
   homocysteine-thiolactone [cytosol] <-> homocysteine-thiolactone [extracellular]
   Evidence: PMID 22406444
   MetaNetX MNXR155140

3554. Transport (ATP-Dependent) into Extracellular Space (MAR11915)
   ATP [cytosol] + gamma-glutamyl-cysteine [cytosol] + H2O [cytosol] -> ADP [cytosol] + gamma-glutamyl-cysteine [extracellular] + H+ [cytosol] + Pi [cytosol]
   Evidence: PMID 12897433
   MetaNetX MNXR157807

3555. Melatonin Diffusion, Cytosol (MAR11919)
   melatonin [cytosol] -> melatonin [extracellular]
   Evidence: PMID 15649735
   MetaNetX MNXR156918

3556. 6-Hydroxymelatonin Diffusion, Cytosol (MAR11921)
   6-hydroxymelatonin [cytosol] -> 6-hydroxymelatonin [extracellular]
   MetaNetX MNXR156409

3557. Assumed Passive Diffusion into Extracellular Space (MAR11924)
   picolinic acid [cytosol] <-> picolinic acid [extracellular]
   MetaNetX MNXR154969

3558. Assumed Passive Diffusion into Extracellular Space (MAR11928)
   uroporphyrin I [cytosol] <-> uroporphyrin I [extracellular]

3559. Assumed Passive Diffusion into Extracellular Space (MAR11931)
   porphobilinogen [cytosol] <-> porphobilinogen [extracellular]
   MetaNetX MNXR157053

3560. Assumed Passive Diffusion into Extracellular Space (MAR11935)
   propane-1,2-diol [cytosol] <-> propane-1,2-diol [extracellular]
   MetaNetX MNXR135684

3561. Assumed Passive Diffusion into Extracellular Space (MAR11937)
   S-adenosylmethioninamine [cytosol] <-> S-adenosylmethioninamine [extracellular]
   Evidence: PMID 12031851
   MetaNetX MNXR190658

3562. Assumed Passive Diffusion into Extracellular Space (MAR11939)
   L-xylulose [cytosol] <-> L-xylulose [extracellular]
   MetaNetX MNXR197348

3563. Assumed Passive Diffusion into Extracellular Space (MAR11941)
   D-xylulose [cytosol] <-> D-xylulose [extracellular]
   MetaNetX MNXR198411

3564. Assumed Passive Diffusion into Extracellular Space (MAR11943)
   D-gluconic acid [cytosol] <-> D-gluconic acid [extracellular]
   Rhea 76139; MetaNetX MNXR100210

3565. Assumed Passive Diffusion into Extracellular Space (MAR11944)
   malonic-dialdehyde [cytosol] <-> malonic-dialdehyde [extracellular]
   Evidence: PMID 7132582

3566. Assumed Passive Diffusion into Extracellular Space (MAR11946)
   Methanethiol [cytosol] <-> Methanethiol [extracellular]
   MetaNetX MNXR96663

3567. Assumed Passive Diffusion into Extracellular Space (MAR11950)
   imidazole-4-acetate [extracellular] <-> imidazole-4-acetate [cytosol]
   MetaNetX MNXR156859

3568. Passive Diffusion into Extracellular Space (MAR11958)
   sphinganine [extracellular] <-> sphinganine [cytosol]
   Evidence: PMID 16009329, 25133174
   MetaNetX MNXR104483

3569. transport of sphinganine (cytosol to endoplasmic reticulum) (MAR08737)
   sphinganine [cytosol] <-> sphinganine [endoplasmic reticulum]
   MetaNetX MNXR104483

3570. transport of sphinganine (cytosol to nucleus) (MAR12100)
   sphinganine [cytosol] <-> sphinganine [nucleus]
   Evidence: PMID 29937227, 32530796
   MetaNetX MNXR104483
   Note: Lipid with no transporter: the outer nuclear membrane is continuous with the ER and joins the inner nuclear membrane at the nuclear pores, so the lipid reaches the nuclear envelope and inner nuclear membrane by lateral diffusion in this continuous membrane (PMID:29937227, PMID:32530796).

3571. Sphinganine Intracellular Transport (MAR12101)
   sphinganine [cytosol] <-> sphinganine [Golgi apparatus]
   MetaNetX MNXR104483

3572. Assumed Passive Diffusion into Extracellular Space (MAR11963)
   2-arachidonoylglycerol [cytosol] <-> 2-arachidonoylglycerol [extracellular]
   Evidence: PMID 16808043, 25817877
   MetaNetX MNXR154978

3573. Transport (ATP-Dependent) into Extracellular Space (MAR11968)
   12,13-hydroxyoctadec-9(z)-enoate [cytosol] + ATP [cytosol] + H2O [cytosol] -> 12,13-hydroxyoctadec-9(z)-enoate [extracellular] + ADP [cytosol] + H+ [cytosol] + Pi [cytosol]
   Evidence: PMID 9831619, 5555776, 23104810
   MetaNetX MNXR155150

3574. Transport (ATP-Dependent) into Extracellular Space (MAR11970)
   9,10-hydroxyoctadec-12(Z)-enoate [cytosol] + ATP [cytosol] + H2O [cytosol] -> 9,10-hydroxyoctadec-12(Z)-enoate [extracellular] + ADP [cytosol] + H+ [cytosol] + Pi [cytosol]
   Evidence: PMID 9831619, 5555776, 23104810
   MetaNetX MNXR155149

3575. Transport to Extracellular Space (MAR11973)
   fructose-1,6-bisphosphate [cytosol] <-> fructose-1,6-bisphosphate [extracellular]

3576. Transport of Cocaine (MAR11976)
   cocaine [extracellular] <-> cocaine [cytosol]
   MetaNetX MNXR155321

3577. Transport of Cocaine, Endoplasmic Reticulum (MAR11977)
   cocaine [cytosol] <-> cocaine [endoplasmic reticulum]
   MetaNetX MNXR155321

3578. Transport of 5-Amino-2-Oxopentanoic Acid, Peroxisome (MAR11980)
   5-amino-2-oxopentanoic acid [peroxisome] <-> 5-amino-2-oxopentanoic acid [cytosol]
   Genes: PXMP2
   Evidence: PMID 19352492
   MetaNetX MNXR156390
   Note: PXMP2 forms a non-selective pore in the peroxisomal membrane; Pxmp2-/- mice keep part of this permeability (PMID:19352492)

3579. Transport of 5-Amino-2-Oxopentanoic Acid, Extracellular (MAR11979)
   5-amino-2-oxopentanoic acid [cytosol] <-> 5-amino-2-oxopentanoic acid [extracellular]
   MetaNetX MNXR156390

3580. Transport of Lanosterol, Endoplasmic Reticulum (MAR11981)
   lanosterol [endoplasmic reticulum] -> lanosterol [cytosol]
   MetaNetX MNXR101014

3581. Transport of Lanosterol (MAR11972)
   lanosterol [cytosol] -> lanosterol [extracellular]
   Evidence: PMID 10998465
   MetaNetX MNXR101014

3582. Transport of Apo B, Extracellular (MAR11986)
   apoB100 [cytosol] <-> apoB100 [extracellular]

3583. Transport of Apo C1, Extracellular (MAR11989)
   apoC1 [cytosol] <-> apoC1 [extracellular]

3584. Transport of Apo C2, Extracellular (MAR11992)
   apoC2 [cytosol] <-> apoC2 [extracellular]

3585. Transport of Apo C3, Extracellular (MAR11995)
   apoC3 [cytosol] <-> apoC3 [extracellular]

3586. Transport of Apo E, Extracellular (MAR11998)
   apoE [cytosol] <-> apoE [extracellular]

3587. Dopamine 4-0-Sulfate Transport (Diffusion) (MAR12006)
   Dopamine 4-O-Sulphate [cytosol] -> Dopamine 4-O-Sulphate [extracellular]
   Evidence: PMID 23826355
   MetaNetX MNXR155996

3588. Dopamine 4-O-Glucuronide Transport (MAR12008), EC 7.6.2.2
   ATP [cytosol] + H2O [cytosol] + Dopamine-4-O-Glucuronide [cytosol] -> ADP [cytosol] + H+ [cytosol] + Pi [cytosol] + Dopamine-4-O-Glucuronide [extracellular]
   Genes: ABCC1
   MetaNetX MNXR155995

3589. Dopamine 3-O-Glucuronide Transport (MAR12010), EC 7.6.2.2
   ATP [cytosol] + H2O [cytosol] + Dopamine-3-O-Glucuronide [cytosol] -> ADP [cytosol] + H+ [cytosol] + Pi [cytosol] + Dopamine-3-O-Glucuronide [extracellular]
   Genes: ABCC1
   Evidence: PMID 8640791
   MetaNetX MNXR155994

3590. Transport of 5-S-Glutathionyl-L-Dopa (MAR12013), EC 7.6.2.2
   5-S-glutathionyl-L-dopa [cytosol] + ATP [cytosol] + H2O [cytosol] -> 5-S-glutathionyl-L-dopa [extracellular] + ADP [cytosol] + H+ [cytosol] + Pi [cytosol]
   Genes: RALBP1 or ABCC1
   Evidence: PMID 9164836
   MetaNetX MNXR155176

3591. Transport of 5-S-Cysteinyldopa (MAR12016)
   5-S-cysteinyldopa [cytosol] <-> 5-S-cysteinyldopa [extracellular]

3592. Transport of 4-S-Glutathionyl-5, 6-Dihydroxyindoline (MAR12025)
   5-S-glutathionyl-aminochrome reduced [cytosol] + ATP [cytosol] + H2O [cytosol] -> 5-S-glutathionyl-aminochrome reduced [extracellular] + ADP [cytosol] + H+ [cytosol] + Pi [cytosol]
   MetaNetX MNXR154004

3593. Transport of 5-S-Cysteinyldopamine (MAR12027)
   5-S-Cysteinyldopamine [cytosol] <-> 5-S-Cysteinyldopamine [extracellular]
   MetaNetX MNXR155859

3594. Transport of 5-S-Glutathionyl-Dopamine (MAR12029), EC 7.6.2.2
   5-S-glutathionyl-dopamine [cytosol] + ATP [cytosol] + H2O [cytosol] -> 5-S-glutathionyl-dopamine [extracellular] + ADP [cytosol] + H+ [cytosol] + Pi [cytosol]
   Genes: RALBP1 or ABCC1
   MetaNetX MNXR155175

3595. Transport of 6, 7-Dihydroxy-1, 2, 3, 4-Tetrahydroisoquinoline (MAR12031)
   6,7-dihydroxy-1,2,3,4-tetrahydroisoquinoline [cytosol] <-> 6,7-dihydroxy-1,2,3,4-tetrahydroisoquinoline [extracellular]
   Evidence: PMID 8420138
   MetaNetX MNXR155151

3596. Transport of 6, 7-Dihydroxy-1, 2, 3, 4-Tetrahydroisoquinoline (MAR12033)
   1,2-dehydrosalsolinol [cytosol] <-> 1,2-dehydrosalsolinol [extracellular]
   Evidence: PMID 8420138
   MetaNetX MNXR155179

3597. Ganglioside Ga1 (Asialo Gm1) Endocytosis (MAR12045)
   GA1 [extracellular] -> GA1 [lysosome]

3598. Ganglioside Gm1A Endocytosis (MAR12046)
   GM1alpha [extracellular] -> GM1alpha [lysosome]

3599. Ganglioside Gm2A Endocytosis (MAR12047)
   GM2alpha [extracellular] -> GM2alpha [lysosome]

3600. Ganglioside Gd3 Endocytosis (MAR12051)
   GD3 [extracellular] -> GD3 [Golgi apparatus]
   MetaNetX MNXR155913

3601. Ganglioside Gd3 Endocytosis (MAR12052)
   GD3 [extracellular] -> GD3 [lysosome]
   MetaNetX MNXR155913

3602. Transport of Gd3, Lysosomal (MAR12122)
   GD3 [lysosome] -> GD3 [cytosol]
   MetaNetX MNXR155913

3603. Transport of Gd3, Mitochondrial (MAR12123)
   GD3 [cytosol] -> GD3 [mitochondria]
   MetaNetX MNXR155913

3604. Ganglioside Gm1 Endocytosis (MAR12057)
   Ganglioside Gm1 [extracellular] -> Ganglioside Gm1 [Golgi apparatus]

3605. Ganglioside Gm1 Endocytosis (MAR12058)
   Ganglioside Gm1 [extracellular] -> Ganglioside Gm1 [lysosome]

3606. Ganglioside Gm2 Endocytosis (MAR12059)
   GM2 [extracellular] -> GM2 [Golgi apparatus]

3607. Ganglioside Gm2 Endocytosis (MAR12060)
   GM2 [extracellular] -> GM2 [lysosome]

3608. Ammonia Er Transport, Diffusion (MAR12089)
   NH4+ [cytosol] <-> NH4+ [endoplasmic reticulum]
   Rhea 28750, 28747; MetaNetX MNXR101950

3609. Omega Hydroxy Testosterone Transport (MAR12090)
   19-hydroxytestosterone [cytosol] <-> 19-hydroxytestosterone [endoplasmic reticulum]

3610. transport of UDP-galactose (cytosol to nucleus) (MAR12091)
   UDP-galactose [cytosol] <-> UDP-galactose [nucleus]
   MetaNetX MNXR146688

3611. UDPgalactose Transport, Endoplasmatic Reticulum (MAR12092)
   UDP-galactose [cytosol] -> UDP-galactose [endoplasmic reticulum]
   MetaNetX MNXR146688

3612. Fatty Acid Intracellular Transport, Mitochondrial (MAR12093)
   (9Z,12Z,15Z,18Z)-tetracosatetraenoyl-CoA [cytosol] <-> (9Z,12Z,15Z,18Z)-tetracosatetraenoyl-CoA [mitochondria]
   MetaNetX MNXR104792

3613. Fatty Acid Intracellular Transport, Mitochondrial (MAR12094)
   (6Z,9Z,12Z,15Z,18Z)-tetracosapentaenoyl-CoA [cytosol] <-> (6Z,9Z,12Z,15Z,18Z)-tetracosapentaenoyl-CoA [mitochondria]
   MetaNetX MNXR104788

3614. Fatty Acid Intracellular Transport, Mitochondrial (MAR12095)
   (9Z,12Z,15Z,18Z,21Z)-tetracosapentaenoyl-CoA [cytosol] <-> (9Z,12Z,15Z,18Z,21Z)-tetracosapentaenoyl-CoA [mitochondria]
   MetaNetX MNXR104784

3615. Phytoceramide Transport, Golgi Apparatus (MAR12098)
   Phytoceramide [cytosol] -> Phytoceramide [Golgi apparatus]

3616. Phytoceramide Transport, Endoplasmatic Reticulum (MAR12099)
   Phytoceramide [cytosol] -> Phytoceramide [endoplasmic reticulum]

3617. transport of sphingosine (cytosol to nucleus) (MAR12102)
   sphingosine [cytosol] <-> sphingosine [nucleus]
   Evidence: PMID 29937227, 32530796
   MetaNetX MNXR195576
   Note: Lipid with no transporter: the outer nuclear membrane is continuous with the ER and joins the inner nuclear membrane at the nuclear pores, so the lipid reaches the nuclear envelope and inner nuclear membrane by lateral diffusion in this continuous membrane (PMID:29937227, PMID:32530796).

3618. Sphingosine Intracellular Transport (MAR12103)
   sphingosine [cytosol] <-> sphingosine [Golgi apparatus]
   MetaNetX MNXR195576

3619. Dihydroceramide Transport, Golgi Apparatus (MAR12107)
   dihydroceramide pool [cytosol] -> dihydroceramide pool [Golgi apparatus]

3620. Dihydroceramide Transport, Endoplasmatic Reticulum (MAR12108)
   dihydroceramide pool [cytosol] -> dihydroceramide pool [endoplasmic reticulum]

3621. Phytosphingosine Transport, from Golgi to Cytosol (Flippase?) (MAR12109)
   phytosphingosine [Golgi apparatus] -> phytosphingosine [cytosol]
   MetaNetX MNXR160706

3622. Phytosphingosine Transport, from Er to Cytosol (Flippase?) (MAR12110)
   phytosphingosine [endoplasmic reticulum] -> phytosphingosine [cytosol]
   MetaNetX MNXR160706

3623. Transport of 3, 4-Dihydroxyphenylethanol via Passive Diffusion (MAR12113)
   3,4-Dihydroxyphenylethanol [extracellular] <-> 3,4-Dihydroxyphenylethanol [cytosol]
   MetaNetX MNXR156341

3624. Galactocerebroside Intracellular Transport (MAR12115)
   D-galactosyl-N-acylsphingosine [cytosol] <-> D-galactosyl-N-acylsphingosine [endoplasmic reticulum]

3625. transport of D-galactosyl-N-acylsphingosine (cytosol to nucleus) (MAR12116)
   D-galactosyl-N-acylsphingosine [cytosol] <-> D-galactosyl-N-acylsphingosine [nucleus]
   Evidence: PMID 29937227, 32530796
   Note: Lipid with no transporter: the outer nuclear membrane is continuous with the ER and joins the inner nuclear membrane at the nuclear pores, so the lipid reaches the nuclear envelope and inner nuclear membrane by lateral diffusion in this continuous membrane (PMID:29937227, PMID:32530796).

3626. transport of ceramide pool (cytosol to nucleus) (MAR12117)
   ceramide pool [cytosol] <-> ceramide pool [nucleus]
   Evidence: PMID 29937227, 32530796
   Note: Lipid with no transporter: the outer nuclear membrane is continuous with the ER and joins the inner nuclear membrane at the nuclear pores, so the lipid reaches the nuclear envelope and inner nuclear membrane by lateral diffusion in this continuous membrane (PMID:29937227, PMID:32530796).

3627. Transport of Gd1A (MAR12118)
   GD1a [Golgi apparatus] -> GD1a [cytosol]
   MetaNetX MNXR156763

3628. transport of GD1a (cytosol to nucleus) (MAR12119)
   GD1a [cytosol] <-> GD1a [nucleus]
   Evidence: PMID 29937227, 32530796
   MetaNetX MNXR156763
   Note: Lipid with no transporter: the outer nuclear membrane is continuous with the ER and joins the inner nuclear membrane at the nuclear pores, so the lipid reaches the nuclear envelope and inner nuclear membrane by lateral diffusion in this continuous membrane (PMID:29937227, PMID:32530796).

3629. ADP/ATP Transporter, Golgi (MAR12120)
   ADP [Golgi apparatus] + ATP [cytosol] -> ADP [cytosol] + ATP [Golgi apparatus]
   Rhea 34999; MetaNetX MNXR96123

3630. Transport of Gd1B (MAR12121)
   GD1b [cytosol] <-> GD1b [lysosome]

3631. Adenosine 3', 5'-Bisphosphate Lysosome Transport (MAR12124)
   PAP [lysosome] -> PAP [cytosol]
   MetaNetX MNXR188619

3632. Glucuronidated bile acid excretion (CA-24G) (MAR12169)
   ATP [cytosol] + H2O [cytosol] + Cholic acid-24glucuronide, CA-24G [cytosol] -> ADP [cytosol] + H+ [cytosol] + Pi [cytosol] + Cholic acid-24glucuronide, CA-24G [extracellular]
   Genes: ABCC2 or ABCC3 or ABCG2
   Evidence: PMID 10529008, 25210150

3633. Glucuronidated Compound Transport (CA-24G) (MAR12170)
   Cholic acid-24glucuronide, CA-24G [cytosol] <-> Cholic acid-24glucuronide, CA-24G [endoplasmic reticulum]

3634. Glucuronidated bile acid excretion (CDCA-24G) (MAR12176)
   ATP [cytosol] + H2O [cytosol] + Chenodeoxycholic acid-24glucuronide, CDCA-24G [cytosol] -> ADP [cytosol] + H+ [cytosol] + Pi [cytosol] + Chenodeoxycholic acid-24glucuronide, CDCA-24G [extracellular]
   Genes: ABCC2 or ABCB11 or ABCC3 or ABCG2
   Evidence: PMID 10529008, 25210150

3635. Glucuronidated Compound Transport (CDCA-24G) (MAR12177)
   Chenodeoxycholic acid-24glucuronide, CDCA-24G [cytosol] <-> Chenodeoxycholic acid-24glucuronide, CDCA-24G [endoplasmic reticulum]

3636. Glucuronidated bile acid excretion (CDCA-3G) (MAR12180)
   ATP [cytosol] + H2O [cytosol] + Chenodeoxycholic acid-3glucuronide, CDCA-3G [cytosol] -> ADP [cytosol] + H+ [cytosol] + Pi [cytosol] + Chenodeoxycholic acid-3glucuronide, CDCA-3G [extracellular]
   Genes: ABCC2 or ABCB11 or ABCC3 or ABCG2
   Evidence: PMID 10529008, 25210150

3637. Glucuronidated Compound Transport (CDCA-3G) (MAR12181)
   Chenodeoxycholic acid-3glucuronide, CDCA-3G [cytosol] <-> Chenodeoxycholic acid-3glucuronide, CDCA-3G [endoplasmic reticulum]

3638. Glucuronidated bile acid excretion (DCA-24g) (MAR12189)
   ATP [cytosol] + H2O [cytosol] + Deoxycholic acid-24glucuronide, CDA-24G [cytosol] -> ADP [cytosol] + H+ [cytosol] + Pi [cytosol] + Deoxycholic acid-24glucuronide, CDA-24G [extracellular]
   Genes: ABCC2 or ABCB11 or ABCC3 or ABCG2
   Evidence: PMID 10529008, 25210150

3639. Glucuronidated Compound Transport (DCA-24g) (MAR12190)
   Deoxycholic acid-24glucuronide, CDA-24G [cytosol] <-> Deoxycholic acid-24glucuronide, CDA-24G [endoplasmic reticulum]

3640. Glucuronidated bile acid excretion (DCA-3G) (MAR12193)
   ATP [cytosol] + H2O [cytosol] + Deoxycholic acid-3glucuronide, CDA-3G [cytosol] -> ADP [cytosol] + H+ [cytosol] + Pi [cytosol] + Deoxycholic acid-3glucuronide, CDA-3G [extracellular]
   Genes: ABCC2 or ABCB11 or ABCC3 or ABCG2
   Evidence: PMID 10529008, 25210150

3641. Glucuronidated Compound Transport (DCA-3G) (MAR12194)
   Deoxycholic acid-3glucuronide, CDA-3G [cytosol] <-> Deoxycholic acid-3glucuronide, CDA-3G [endoplasmic reticulum]

3642. Glucuronidated bile acid excretion (HCA-24G) (MAR12248)
   ATP [cytosol] + H2O [cytosol] + Hyocholic acid-24glucuronide, HCA-24G [cytosol] -> ADP [cytosol] + H+ [cytosol] + Pi [cytosol] + Hyocholic acid-24glucuronide, HCA-24G [extracellular]
   Genes: ABCC2 or ABCB11 or ABCC3 or ABCG2
   Evidence: PMID 10529008, 25210150

3643. Glucuronidated Compound Transport (HCA-24G) (MAR12249)
   Hyocholic acid-24glucuronide, HCA-24G [cytosol] <-> Hyocholic acid-24glucuronide, HCA-24G [endoplasmic reticulum]

3644. Glucuronidated bile acid excretion (HCA-6G) (MAR12252)
   ATP [cytosol] + H2O [cytosol] + Hyocholic acid-6glucuronide, HCA-6G [cytosol] -> ADP [cytosol] + H+ [cytosol] + Pi [cytosol] + Hyocholic acid-6glucuronide, HCA-6G [extracellular]
   Genes: ABCC2 or ABCB11 or ABCC3 or ABCG2
   Evidence: PMID 10529008, 25210150

3645. Glucuronidated Compound Transport (HCA-6G) (MAR12253)
   Hyocholic acid-6glucuronide, HCA-6G [cytosol] <-> Hyocholic acid-6glucuronide, HCA-6G [endoplasmic reticulum]

3646. Glucuronidated bile acid excretion (HDCA-24G) (MAR12256)
   ATP [cytosol] + H2O [cytosol] + Hyodeoxycholic acid-24glucuronide, HDCA-24G [cytosol] -> ADP [cytosol] + H+ [cytosol] + Pi [cytosol] + Hyodeoxycholic acid-24glucuronide, HDCA-24G [extracellular]
   Genes: ABCC2 or ABCB11 or ABCC3 or ABCG2
   Evidence: PMID 10529008, 25210150

3647. Glucuronidated Compound Transport (HDCA-24G) (MAR12257)
   Hyodeoxycholic acid-24glucuronide, HDCA-24G [cytosol] <-> Hyodeoxycholic acid-24glucuronide, HDCA-24G [endoplasmic reticulum]

3648. Glucuronidated bile acid excretion (HDCA-6G) (MAR12260)
   ATP [cytosol] + H2O [cytosol] + Hyodeoxycholic acid-6glucuronide, HDCA-6G [cytosol] -> ADP [cytosol] + H+ [cytosol] + Pi [cytosol] + Hyodeoxycholic acid-6glucuronide, HDCA-6G [extracellular]
   Genes: ABCC2 or ABCB11 or ABCC3 or ABCG2
   Evidence: PMID 10529008, 25210150

3649. Glucuronidated Compound Transport (HDCA-6G) (MAR12261)
   Hyodeoxycholic acid-6glucuronide, HDCA-6G [cytosol] <-> Hyodeoxycholic acid-6glucuronide, HDCA-6G [endoplasmic reticulum]

3650. Glucuronidated bile acid excretion (LCA-24G) (MAR12274)
   ATP [cytosol] + H2O [cytosol] + Lithocholic acid-24glucuronide, CDCA-24G [cytosol] -> ADP [cytosol] + H+ [cytosol] + Pi [cytosol] + Lithocholic acid-24glucuronide, CDCA-24G [extracellular]
   Genes: ABCC2 or ABCB11 or ABCC3 or ABCG2
   Evidence: PMID 10529008, 25210150

3651. Glucuronidated Compound Transport (LCA-24G) (MAR12275)
   Lithocholic acid-24glucuronide, CDCA-24G [cytosol] <-> Lithocholic acid-24glucuronide, CDCA-24G [endoplasmic reticulum]

3652. Glucuronidated bile acid excretion (LCA-3G) (MAR12278)
   ATP [cytosol] + H2O [cytosol] + Lithocholic acid-3glucuronide, CDCA-3G [cytosol] -> ADP [cytosol] + H+ [cytosol] + Pi [cytosol] + Lithocholic acid-3glucuronide, CDCA-3G [extracellular]
   Genes: ABCC2 or ABCB11 or ABCC3 or ABCG2
   Evidence: PMID 10529008, 25210150

3653. Glucuronidated Compound Transport (LCA-3G) (MAR12279)
   Lithocholic acid-3glucuronide, CDCA-3G [cytosol] <-> Lithocholic acid-3glucuronide, CDCA-3G [endoplasmic reticulum]

3654. Bile salt transport (hyodeoxycholic acid) (MAR12283)
   hyodeoxycholate [cytosol] <-> hyodeoxycholate [endoplasmic reticulum]
   Evidence: PMID 15975683
   MetaNetX MNXR156620

3655. 1A25HVITD2tm (MAR13029)
   1-alpha,25-dihydroxyvitamin D2 [mitochondria] <-> 1-alpha,25-dihydroxyvitamin D2 [cytosol]
   MetaNetX MNXR156308

3656. 1A25HVITD2t (MAR13028)
   1-alpha,25-dihydroxyvitamin D2 [cytosol] <-> 1-alpha,25-dihydroxyvitamin D2 [extracellular]
   MetaNetX MNXR156308

3657. GLACtm (MAR13076)
   D-glucurono-6,3-lactone [cytosol] <-> D-glucurono-6,3-lactone [mitochondria]
   MetaNetX MNXR100149

3658. PIt2mi (MAR13079)
   H+ [inner mitochondria] + Pi [inner mitochondria] -> H+ [mitochondria] + Pi [mitochondria]
   Genes: SLC25A3

3659. Htmi (MAR13080)
   H+ [inner mitochondria] -> H+ [mitochondria]
   Genes: SLC25A14 or UCP1 or SLC25A27 or UCP3 or UCP2

3660. transport of dAMP (cytosol to nucleus) (MAR13084)
   dAMP [cytosol] <-> dAMP [nucleus]
   MetaNetX MNXR97136

3661. transport of RNA (cytosol to nucleus) (MAR13086)
   RNA [nucleus] -> RNA [cytosol]
   Genes: NUP160 and TPR and NDC1 and NUP133 and NUP37 and SEH1L and NUP50 and NUP188 and RAE1 and NUP93 and NUP88 and NUP98 and NUP107 and NUP155 and GLE1 and NUP43 and NUP153 and NUP85 and NUP214 and NUP210 and NUP42 and NUP54 and NUP58 and RANBP2 and AHCTF1 and NUP205 and SEC13 and DDX19B and NUP35 and POM121 and NUP62
   Evidence: PMID 25836925

3662. MAR20113
   MAM00185c [cytosol] <-> MAM00185m [mitochondria]

3663. MAR20115
   AMP [cytosol] <-> AMP [peroxisome]
   Genes: SLC25A17
   Evidence: PMID 22185573
   MetaNetX MNXR95830

3664. MAR20116
   ADP [cytosol] <-> ADP [peroxisome]
   Genes: SLC25A17
   Evidence: PMID 22185573
   Rhea 75783; MetaNetX MNXR95484

3665. MAR20118
   CoA [peroxisome] + FMN [cytosol] <-> CoA [cytosol] + FMN [peroxisome]
   Genes: SLC25A17
   Evidence: PMID 22185573

3666. MAR20119
   FAD [peroxisome] + FMN [cytosol] <-> FAD [cytosol] + FMN [peroxisome]
   Genes: SLC25A17
   Evidence: PMID 22185573
   MetaNetX MNXR153488

3667. MAR20120
   FMN [cytosol] + NAD+ [peroxisome] <-> FMN [peroxisome] + NAD+ [cytosol]
   Genes: SLC25A17
   Evidence: PMID 22185573

3668. MAR20121
   AMP [peroxisome] + FMN [cytosol] <-> AMP [cytosol] + FMN [peroxisome]
   Genes: SLC25A17
   Evidence: PMID 22185573

3669. MAR20122
   ADP [peroxisome] + FMN [cytosol] <-> ADP [cytosol] + FMN [peroxisome]
   Genes: SLC25A17
   Evidence: PMID 22185573

3670. MAR20123
   CoA [peroxisome] + FAD [cytosol] <-> CoA [cytosol] + FAD [peroxisome]
   Genes: SLC25A17
   Evidence: PMID 22185573
   Rhea 73143; MetaNetX MNXR201852

3671. MAR20124
   FAD [cytosol] + NAD+ [peroxisome] <-> FAD [peroxisome] + NAD+ [cytosol]
   Genes: SLC25A17
   Evidence: PMID 22185573
   Rhea 73163; MetaNetX MNXR201857

3672. MAR20125
   AMP [peroxisome] + FAD [cytosol] <-> AMP [cytosol] + FAD [peroxisome]
   Genes: SLC25A17
   Evidence: PMID 22185573
   Rhea 73087; MetaNetX MNXR157312

3673. MAR20126
   ADP [peroxisome] + FAD [cytosol] <-> ADP [cytosol] + FAD [peroxisome]
   Genes: SLC25A17
   Evidence: PMID 22185573
   Rhea 73183; MetaNetX MNXR157311

3674. MAR20127
   CoA [peroxisome] + NAD+ [cytosol] <-> CoA [cytosol] + NAD+ [peroxisome]
   Genes: SLC25A17
   Evidence: PMID 22185573
   Rhea 73167; MetaNetX MNXR201858

3675. MAR20128
   AMP [peroxisome] + NAD+ [cytosol] <-> AMP [cytosol] + NAD+ [peroxisome]
   Genes: SLC25A17
   Evidence: PMID 22185573
   Rhea 65424; MetaNetX MNXR194430

3676. MAR20129
   ADP [peroxisome] + NAD+ [cytosol] <-> ADP [cytosol] + NAD+ [peroxisome]
   Genes: SLC25A17
   Evidence: PMID 22185573

3677. MAR20130
   AMP [cytosol] + CoA [peroxisome] <-> AMP [peroxisome] + CoA [cytosol]
   Genes: SLC25A17
   Evidence: PMID 22185573
   Rhea 73095; MetaNetX MNXR201843

3678. MAR20131
   ADP [cytosol] + CoA [peroxisome] <-> ADP [peroxisome] + CoA [cytosol]
   Genes: SLC25A17
   Evidence: PMID 22185573
   Rhea 72839; MetaNetX MNXR201800

3679. MAR20165
   GTP [cytosol] <-> GTP [mitochondria]
   Genes: SLC25A36 or SLC25A33
   Evidence: PMID 25320081
   Rhea 75787; MetaNetX MNXR188183

3680. Transport (ATP-Dependent) into Extracellular Space (MAR20179)
   (2R)-pristanic acid [cytosol] + ATP [cytosol] + H2O [cytosol] -> (2R)-pristanic acid [extracellular] + ADP [cytosol] + H+ [cytosol] + Pi [cytosol]
   Evidence: PMID 9831619, 5555776, 23104810

3681. Export of 5'-deoxyadenosine from mitochondria (MAR20188)
   5-deoxyadenosine [mitochondria] <-> 5-deoxyadenosine [cytosol]
   Evidence: PMID 34126623
   MetaNetX MNXR189527

3682. transport of 5-deoxyadenosine (cytosol to extracellular) (MAR09637)
   5-deoxyadenosine [cytosol] <-> 5-deoxyadenosine [extracellular]
   MetaNetX MNXR189527

3683. Transport of 1,2-D-glucosyl-5-D-(galactosyloxy)-L-lysine-procollagen (Cytosol to Extracellular) (MAR20195)
   1,2-D-glucosyl-5-D-(galactosyloxy)-L-lysine-procollagen [cytosol] -> 1,2-D-glucosyl-5-D-(galactosyloxy)-L-lysine-procollagen [extracellular]
   Evidence: PMID 7982970, 20470363
   Note: Stands in for secretory-pathway export of procollagen; the lysine modifications (MAR06983-MAR06985) occur in the ER lumen, see #335.

3684. (S)-dihydroorotate transport, cytosol to extracellular (MAR20201)
   (S)-dihydroorotate [cytosol] <-> (S)-dihydroorotate [extracellular]
   Evidence: PMID 30643150

3685. transport of cholesterol (cytosol to extracellular) (MAR00018)
   cholesterol [cytosol] <-> cholesterol [extracellular]
   Genes: NPC1L1
   Rhea 39750, 39747; MetaNetX MNXR96700

3686. Biotin Reversible Transport via Proton Symport, Mitochondria (MAR00093), EC 3.5.1.12
   biotin [cytosol] + H+ [cytosol] <-> biotin [mitochondria] + H+ [mitochondria]
   Genes: SLC16A1
   Evidence: PMID 12949353, 15121743, 16011464
   MetaNetX MNXR96334

3687. Biotin Uptake (Antiport) (MAR00095)
   biotin [extracellular] + H+ [cytosol] -> biotin [cytosol] + H+ [extracellular]
   Evidence: PMID 14770311, 15623830
   MetaNetX MNXR96337

3688. Release of Biotin Across the Basolatral Membrane (MAR06870)
   biotin [cytosol] -> biotin [extracellular]
   Evidence: PMID 1953660, 21749321
   Rhea 28459, 28458; MetaNetX MNXR96333
   Note: https://doi.org/10.1258/000456306775141713 chapter 16, page 339-340

3689. transport of biotin (cytosol to extracellular) (MAR07666)
   biotin [extracellular] + H+ [extracellular] -> biotin [cytosol] + H+ [cytosol]
   Genes: SLC16A1
   MetaNetX MNXR96334

3690. transport of biotin (cytosol to nucleus) (MAR07665)
   biotin [cytosol] <-> biotin [nucleus]
   Rhea 28461, 28458; MetaNetX MNXR96333

3691. Biotin Transport via Sodium Symport (MAR09609)
   biotin [extracellular] + 2 Na+ [extracellular] -> biotin [cytosol] + 2 Na+ [cytosol]
   Genes: SLC5A6
   Evidence: PMID 10329687, 10334869, 12646417, 15561972, 9516450
   Rhea 73375; MetaNetX MNXR158886

3692. transport of Ca2+ (cytosol to extracellular), PMCA (MAR00119), EC 7.2.2.10
   ATP [cytosol] + Ca2+ [cytosol] + H2O [cytosol] -> ADP [cytosol] + Ca2+ [extracellular] + H+ [cytosol] + Pi [cytosol]
   Genes: ATP2B4 or ATP2B3 or ATP2B1 or ATP2B2
   Evidence: PMID 691040, 8396145
   Rhea 18106, 18105; MetaNetX MNXR96435

3693. Na+/Ca2+-NH4+ Antiport (MAR01529)
   Ca2+ [extracellular] + 4 Na+ [cytosol] + NH4+ [extracellular] <-> Ca2+ [cytosol] + 4 Na+ [extracellular] + NH4+ [cytosol]
   Genes: SLC24A1 or SLC24A2
   Evidence: PMID 10484410, 10662833, 11294880, 12379639, 14770312, 9478004
   MetaNetX MNXR101921

3694. transport of Ca2+ and Na+ (cytosol to extracellular) (MAR07630)
   Ca2+ [cytosol] + 3 Na+ [extracellular] -> Ca2+ [extracellular] + 3 Na+ [cytosol]
   Genes: SLC8A3 or SLC8A2 or SLC8A1
   Rhea 69955; MetaNetX MNXR96461

3695. Transport of Homocarnosine (MAR10371)
   Ca2+ [cytosol] + H+ [extracellular] + homocarnosine [cytosol] <-> Ca2+ [extracellular] + H+ [cytosol] + homocarnosine [extracellular]
   Evidence: PMID 24514908

3696. Calcium (Ca+2) Transport via Ion Channels (Extracellular to Cytosol) (MAR11311)
   Ca2+ [extracellular] <-> Ca2+ [cytosol]
   Genes: CACNA1G or CACNA1S or CACNA1I or CACNA1F or TRPV5 or CACNA1A or CACNA1B or CACNA1C or CACNA1D or ORAI2 or TRPV6 or ORAI3 or CACNA1H or CACNA1E or ORAI1
   Evidence: PMID 21749716, 21746798, 16921383, 17442569, 11097838, 19261737, 29258289
   Rhea 29671; MetaNetX MNXR96436

3697. transport of Ca2+ and K+ (cytosol to extracellular) (MAR07631)
   Ca2+ [cytosol] + K+ [cytosol] + 4 Na+ [extracellular] -> Ca2+ [extracellular] + K+ [extracellular] + 4 Na+ [cytosol]
   Genes: SLC24A1 or SLC24A4 or SLC24A2 or SLC24A3 or SLC24A5
   Rhea 69967; MetaNetX MNXR101920

3698. transport of Ca2+ and Na+ (cytosol to extracellular) (MAR07632)
   Ca2+ [cytosol] + 4 Na+ [extracellular] + NH3 [cytosol] -> Ca2+ [extracellular] + 4 Na+ [cytosol] + NH3 [extracellular]
   Genes: SLC24A1 or SLC24A2
   MetaNetX MNXR101921

3699. transport of Li+ (cytosol to extracellular) (MAR09580)
   Ca2+ [cytosol] + 4 Li+ [extracellular] -> Ca2+ [extracellular] + 4 Li+ [cytosol]
   Genes: SLC8B1
   MetaNetX MNXR205761

3700. transport of Ca2+ (cytosol to endoplasmic reticulum), SERCA (MAR20212), EC 7.2.2.10
   ATP [cytosol] + 2 Ca2+ [cytosol] + H2O [cytosol] -> ADP [cytosol] + 2 Ca2+ [endoplasmic reticulum] + H+ [cytosol] + Pi [cytosol]
   Genes: ATP2A1 or ATP2A2 or ATP2A3
   Evidence: PMID 15189143, 7876199
   MetaNetX MNXR96438

3701. transport of Ca2+ (endoplasmic reticulum to cytosol) (MAR20215)
   Ca2+ [endoplasmic reticulum] -> Ca2+ [cytosol]
   Genes: ITPR1 or ITPR2 or ITPR3 or RYR1 or RYR2 or RYR3 or TMCO1
   Evidence: PMID 25555684, 27212239
   Rhea 29671

3702. transport of Ca2+ (cytosol to Golgi apparatus), SERCA (MAR20213), EC 7.2.2.10
   ATP [cytosol] + 2 Ca2+ [cytosol] + H2O [cytosol] -> ADP [cytosol] + 2 Ca2+ [Golgi apparatus] + H+ [cytosol] + Pi [cytosol]
   Genes: ATP2A1 or ATP2A2 or ATP2A3
   Evidence: PMID 15590060, 20439740
   MetaNetX MNXR96438

3703. transport of Ca2+ (Golgi apparatus to cytosol) (MAR20216)
   Ca2+ [Golgi apparatus] -> Ca2+ [cytosol]
   Genes: ITPR1 or ITPR2 or ITPR3 or RYR1 or RYR2 or RYR3
   Evidence: PMID 9736609, 20439740
   Rhea 29671

3704. transport of Ca2+ (cytosol to Golgi apparatus), SPCA (MAR20214), EC 7.2.2.10
   ATP [cytosol] + Ca2+ [cytosol] + H2O [cytosol] -> ADP [cytosol] + Ca2+ [Golgi apparatus] + H+ [cytosol] + Pi [cytosol]
   Genes: ATP2C1 or ATP2C2
   Evidence: PMID 15590060, 15831496, 20439740
   Rhea 18106, 18105; MetaNetX MNXR96435

3705. Cholesterol Intracellular Transport (MAR00123)
   cholesterol [endoplasmic reticulum] <-> cholesterol [mitochondria]
   Evidence: PMID 12370263, 12770731
   Rhea 39750, 39747; MetaNetX MNXR96700

3706. transport of cholesterol (cytosol to mitochondria) (MAR01915)
   cholesterol [cytosol] <-> cholesterol [mitochondria]
   Rhea 39750, 39747

3707. transport of cholesterol (lysosome to mitochondria) (MAR05046)
   cholesterol [lysosome] <-> cholesterol [mitochondria]
   Genes: STARD3
   Rhea 39750, 39747; MetaNetX MNXR96700

3708. transport of glycerol (cytosol to extracellular) (MAR00444)
   glycerol [cytosol] <-> glycerol [extracellular]
   Genes: AQP7 or AQP3
   Evidence: PMID 9124577
   Rhea 29678, 29675; MetaNetX MNXR100343

3709. Water And Glycerol Transport by Aqp (MAR09890)
   glycerol [extracellular] + H2O [extracellular] <-> glycerol [cytosol] + H2O [cytosol]
   Genes: AQP9 or AQP10 or AQP7 or AQP3
   MetaNetX MNXR157990

3710. transport of glycerol (cytosol to mitochondria) (MAR00446)
   glycerol [cytosol] <-> glycerol [mitochondria]
   Evidence: PMID 9124577
   Rhea 29678, 29675; MetaNetX MNXR100343

3711. transport of PE-LD pool (cytosol to extracellular) (MAR00469)
   ATP [cytosol] + H2O [cytosol] + PE-LD pool [cytosol] -> ADP [cytosol] + H+ [cytosol] + PE-LD pool [extracellular] + Pi [cytosol]
   Evidence: PMID 12663868, 16622704, 17404808
   MetaNetX MNXR102479

3712. Phosphatidylethanolamine Flippase (MAR01594), EC 7.6.2.1
   ATP [cytosol] + H2O [cytosol] + PE-LD pool [extracellular] -> ADP [cytosol] + H+ [cytosol] + PE-LD pool [cytosol] + Pi [cytosol]
   Genes: ABCB4 or ATP8A1 or ATP10A
   Evidence: PMID 10198212, 10856717, 11353404
   MetaNetX MNXR102477

3713. Phosphatidylethanolamine Flippase (MAR01596), EC 7.6.2.1
   ATP [cytosol] + H2O [cytosol] + PE-LD pool [cytosol] -> ADP [cytosol] + H+ [cytosol] + PE-LD pool [mitochondria] + Pi [cytosol]
   Genes: ATP8A1 or ATP10A
   Evidence: PMID 10198212, 10856717, 11353404
   MetaNetX MNXR102479

3714. transport of PE-LD pool (cytosol to mitochondria) (MAR08528)
   PE-LD pool [cytosol] <-> PE-LD pool [mitochondria]
   MetaNetX MNXR102505

3715. Phosphatidylethanolamine Transport (MAR01601), EC 2.3.1.12
   PE-LD pool [extracellular] <-> PE-LD pool [cytosol]
   Evidence: PMID 11591435, 12814641, 15599942, 1679347, 7487879, 8188243
   MetaNetX MNXR102505

3716. transport of PE-LD pool (cytosol to Golgi apparatus) (MAR08527)
   PE-LD pool [cytosol] <-> PE-LD pool [Golgi apparatus]
   MetaNetX MNXR102505

3717. Transport of Iron (Fe2+), Mitochondrial (MAR01046)
   Fe2+ [cytosol] + H+ [inner mitochondria] -> Fe2+ [mitochondria] + H+ [mitochondria]
   Evidence: PMID 10383398, 12755454
   MetaNetX MNXR99501

3718. transport of leukotriene E4 (cytosol to extracellular) (MAR01086)
   leukotriene E4 [cytosol] <-> leukotriene E4 [extracellular]
   Genes: SLC22A10
   Evidence: PMID 12883891, 12856180, 11023036, 1554704, 18021224, 4553030, 793184, 8725559, 8781017, 12739169
   Rhea 72747; MetaNetX MNXR101048

3719. transport of leukotriene E4 (cytosol to nucleus) (MAR01089)
   leukotriene E4 [cytosol] <-> leukotriene E4 [nucleus]
   Rhea 72747; MetaNetX MNXR101048

3720. transport of leukotriene A4 (cytosol to nucleus) (MAR01094)
   leukotriene A4 [cytosol] <-> leukotriene A4 [nucleus]
   MetaNetX MNXR101044

3721. transport of leukotriene B4 (cytosol to peroxisome) (MAR01104)
   leukotriene B4 [cytosol] <-> leukotriene B4 [peroxisome]
   MetaNetX MNXR101045

3722. transport of leukotriene E4 (cytosol to peroxisome) (MAR01286)
   leukotriene E4 [cytosol] -> leukotriene E4 [peroxisome]
   Rhea 72747; MetaNetX MNXR101048

3723. Transport of Thromboxane B2 (MAR01316)
   thromboxane B2 [cytosol] <-> thromboxane B2 [endoplasmic reticulum]
   Rhea 50995, 50992; MetaNetX MNXR189078

3724. transport of cholesterol (cytosol to endoplasmic reticulum) (MAR01530)
   cholesterol [cytosol] <-> cholesterol [endoplasmic reticulum]
   Rhea 39750, 39747

3725. transport of cholesterol (cytosol to endoplasmic reticulum) (MAR01910)
   ATP [endoplasmic reticulum] + cholesterol [endoplasmic reticulum] + H2O [endoplasmic reticulum] -> ADP [endoplasmic reticulum] + cholesterol [cytosol] + H+ [endoplasmic reticulum] + Pi [endoplasmic reticulum]
   Evidence: PMID 15209530
   Rhea 39052, 39051; MetaNetX MNXR96713

3726. transport of cholesterol (cytosol to extracellular) (MAR01911)
   ATP [cytosol] + cholesterol [cytosol] + H2O [cytosol] -> ADP [cytosol] + cholesterol [extracellular] + H+ [cytosol] + Pi [cytosol]
   Genes: (ABCG5 and ABCG8) or ABCA1 or ABCG1
   Evidence: PMID 12663868, 16622704, 17404808
   Rhea 39052, 39051; MetaNetX MNXR96713

3727. transport of cholesterol (cytosol to Golgi apparatus) (MAR01916)
   cholesterol [cytosol] <-> cholesterol [Golgi apparatus]
   Genes: HDLBP or NPC1
   Rhea 39750, 39747

3728. transport of cholesterol (cytosol to Golgi apparatus) (MAR08661)
   ATP [cytosol] + cholesterol [Golgi apparatus] + H2O [cytosol] -> ADP [cytosol] + cholesterol [cytosol] + H+ [cytosol] + Pi [cytosol]
   Genes: ABCA1
   Rhea 39052, 39051; MetaNetX MNXR96713

3729. transport of cholesterol (cytosol to lysosome) (MAR01917)
   cholesterol [cytosol] <-> cholesterol [lysosome]
   Genes: HDLBP or NPC1
   Rhea 39750, 39747; MetaNetX MNXR96700

3730. transport of cholesterol (lysosome to endoplasmic reticulum) (MAR05045)
   cholesterol [lysosome] <-> cholesterol [endoplasmic reticulum]
   Rhea 39750, 39747

3731. ATP-Binding Cassette (ABC) Tcdb:3.A.1.204.5 (MAR02221)
   ATP [endoplasmic reticulum] + cholesterol [endoplasmic reticulum] + H2O [endoplasmic reticulum] -> ADP [endoplasmic reticulum] + cholesterol [extracellular] + H+ [endoplasmic reticulum] + Pi [endoplasmic reticulum]
   Genes: ABCG5 and ABCG8
   Evidence: PMID 15209530
   Rhea 39052, 39051; MetaNetX MNXR96713

3732. 3'-phosphoadenylyl-sulfate:cholesterol sulfotransferase (MAR01919), EC 2.8.2.2
   cholesterol + PAPS -> cholesterol-sulfate + H+ + PAP  (cytosol)
   Genes: SULT2B1 or SULT1A3
   Rhea 52368; KEGG R08977; MetaNetX MNXR190812

3733. transport of cholesterol-sulfate (cytosol to endoplasmic reticulum) (MAR07949)
   cholesterol-sulfate [cytosol] <-> cholesterol-sulfate [endoplasmic reticulum]
   MetaNetX MNXR155288

3734. Transport of Cholesterol Sulfate, Extracellular Space, within Lipoproteins (MAR11888)
   cholesterol-sulfate [cytosol] -> cholesterol-sulfate [extracellular]
   Evidence: PMID 10998465
   MetaNetX MNXR155288

3735. Transport of pristanoyl-CoA, Peroxisomal (MAR01647)
   pristanoyl-CoA [peroxisome] <-> pristanoyl-CoA [cytosol]
   MetaNetX MNXR103184

3736. Transport of Pristanoylcoa from Cytosol to Peroxisomes (MAR06775)
   ATP [cytosol] + H2O [cytosol] + pristanoyl-CoA [cytosol] -> ADP [cytosol] + H+ [cytosol] + Pi [cytosol] + pristanoyl-CoA [peroxisome]
   Genes: ABCD3
   Evidence: PMID 11356164
   MetaNetX MNXR103183

3737. Phosphatidylserine Scramblase (MAR01657)
   PS-LD pool [cytosol] <-> PS-LD pool [Golgi apparatus]
   Evidence: PMID 10856717
   MetaNetX MNXR192024

3738. Phosphatidylserine Flippase (MAR01661)
   ATP [cytosol] + H2O [cytosol] + PS-LD pool [extracellular] -> ADP [cytosol] + H+ [cytosol] + Pi [cytosol] + PS-LD pool [cytosol]
   Genes: ATP8A1 or ATP10A
   Evidence: PMID 10198212, 10856717, 11353404
   MetaNetX MNXR103247